Histidine metabolism - Geothrix sp. L227-G1
KEGG pathway get00340
Organism: Geothrix sp. L227-G1 (Prokaryotes > Bacteria > Acidobacteriota > Geothrix)
Projected from a reference pathway through KEGG orthologs, so not all of it need apply to this organism.
Only part of this genome's gene assignments is listed here.
Class: Metabolism > Amino acid metabolism

## Histidine biosynthesis, PRPP => histidine (module M00026, partly present)
1) 5-Phospho-alpha-D-ribose 1-diphosphate <=> 1-(5-Phospho-D-ribosyl)-ATP. 1-(5-Phospho-D-ribosyl)-ATP + Diphosphate <=> ATP + 5-Phospho-alpha-D-ribose 1-diphosphate (R01071, EC 2.4.2.17). Catalysed by ATP phosphoribosyltransferase: hisG (QOZ81_001913).
2) 1-(5-Phospho-D-ribosyl)-ATP => Phosphoribosyl-AMP. 1-(5-Phospho-D-ribosyl)-ATP + H2O <=> Phosphoribosyl-AMP + Diphosphate (R04035, EC 3.6.1.31). Catalysed by phosphoribosyl-AMP cyclohydrolase / phosphoribosyl-ATP pyrophosphohydrolase: hisIE (QOZ81_001911).
3) Phosphoribosyl-AMP => 5-(5-Phospho-D-ribosylaminoformimino)-1-(5-phosphoribosyl)-imidazole-4-carboxamide. Phosphoribosyl-AMP + H2O <=> 5-(5-Phospho-D-ribosylaminoformimino)-1-(5-phosphoribosyl)-imidazole-4-carboxamide (R04037, EC 3.5.4.19). Catalysed by phosphoribosyl-AMP cyclohydrolase / phosphoribosyl-ATP pyrophosphohydrolase: hisIE.
4) 5-(5-Phospho-D-ribosylaminoformimino)-1-(5-phosphoribosyl)-imidazole-4-carboxamide => N-(5'-Phospho-D-1'-ribulosylformimino)-5-amino-1-(5''-phospho-D-ribosyl)-4-imidazolecarboxamide. Reaction R04640.
5) N-(5'-Phospho-D-1'-ribulosylformimino)-5-amino-1-(5''-phospho-D-ribosyl)-4-imidazolecarboxamide => D-erythro-1-(Imidazol-4-yl)glycerol 3-phosphate. N-(5'-Phospho-D-1'-ribulosylformimino)-5-amino-1-(5''-phospho-D-ribosyl)-4-imidazolecarboxamide + L-Glutamine <=> D-erythro-1-(Imidazol-4-yl)glycerol 3-phosphate + 1-(5'-Phosphoribosyl)-5-amino-4-imidazolecarboxamide + L-Glutamate (R04558, EC 4.3.2.10). Catalysed by imidazole glycerol-phosphate synthase subunit HisF: hisF (QOZ81_001910).
6) D-erythro-1-(Imidazol-4-yl)glycerol 3-phosphate => 3-(Imidazol-4-yl)-2-oxopropyl phosphate. D-erythro-1-(Imidazol-4-yl)glycerol 3-phosphate <=> 3-(Imidazol-4-yl)-2-oxopropyl phosphate + H2O (R03457, EC 4.2.1.19). Catalysed by imidazoleglycerol-phosphate dehydratase: hisB (QOZ81_001907).
7) 3-(Imidazol-4-yl)-2-oxopropyl phosphate <=> L-Histidinol phosphate. Reaction R03243.
8) L-Histidinol phosphate => L-Histidinol. Reaction R03013.
9) L-Histidinol => L-Histidinal. L-Histidinol + NAD+ <=> L-Histidinal + NADH + H+ (R03012, EC 1.1.1.23). Catalysed by histidinol dehydrogenase: hisD (QOZ81_001905).
10) L-Histidinal => L-Histidine. L-Histidinal + H2O + NAD+ <=> L-Histidine + NADH + H+ (R01163, EC 1.1.1.23). Catalysed by histidinol dehydrogenase: hisD.

## Histidine degradation, histidine => N-formiminoglutamate => glutamate (module M00045, partly present)
1) L-Histidine => Urocanate. L-Histidine <=> Urocanate + Ammonia (R01168, EC 4.3.1.3). Catalysed by histidine ammonia-lyase: hutH (QOZ81_001283).
2) Urocanate => 4-Imidazolone-5-propanoate. 4-Imidazolone-5-propanoate <=> Urocanate + H2O (R02914, EC 4.2.1.49). Catalysed by urocanate hydratase: hutU (QOZ81_001530).
3) 4-Imidazolone-5-propanoate => N-Formimino-L-glutamate. 4-Imidazolone-5-propanoate + H2O <=> N-Formimino-L-glutamate (R02288, EC 3.5.2.7). Catalysed by imidazolonepropionase: hutI (QOZ81_001947).
4) N-Formimino-L-glutamate => N-Formyl-L-glutamate. Reaction R02286.
5) N-Formyl-L-glutamate => L-Glutamate. Reaction R00525.

## Further reactions
- Imidazole-4-acetaldehyde => Imidazole-4-acetate. Imidazole-4-acetaldehyde + NAD+ + H2O <=> Imidazole-4-acetate + NADH + H+ (R04065, EC 1.2.1.3). Catalysed by aldehyde dehydrogenase (NAD+): QOZ81_001666.
